1 2 Propanediol Catabolism in an organism or community that the file does not name
Subsystem of universe_gramneg (cdanielmachado/carveme), a genome-scale metabolic model of an organism or community that the file does not name. It holds 3 reactions.
The model file names no subsystems; reactions are grouped by the subsystem or pathway that their identifiers have in BiGG, VMH, KEGG or MetaCyc, so a group may be only a fragment of its pathway.

1. R Propane 1 2 diol dehydratase (12PPDRDH)
   (R)-Propane-1,2-diol → H2O + Propanal  (cytosol)

2. Alcohol dehydrogenase Propanal (ALCD3ir), EC 1.1.1.1, 1.1.1.2, 1.1.1.202, 1.1.1.21, 1.1.1.51
   H+ + NADH + Propanal ⇌ NAD+ + 1-Propanol  (cytosol)

3. Methylmalonate-semialdehyde dehydrogenase (propanol) (MMSAD2), EC 1.2.1.87
   CoA + NAD+ + Propanal → H+ + NADH + Propanoyl-CoA  (cytosol)